One subsystem of 1321369.3 (emmamglass/PATHGENN), a genome-scale metabolic model of Staphylococcus aureus Bmb9393: 12 reactions and 11 genes.
The model file names no subsystems; reactions are grouped by the subsystem or pathway that their identifiers have in BiGG, VMH, KEGG or MetaCyc, so a group may be only a fragment of its pathway.
Gene identifiers with a prefix, such as sth:STH1670, appear to be sequence matches in KEGG and can belong to other species.

1. (E)-4-hydroxy-3-methylbut-2-en-1-yl diphosphate reductase, EC 1.17.1.2
   1-Hydroxy-2-methyl-2-butenyl 4-diphosphate + NADH + H+ -> DMAPP + H2O + NAD  (cytosol)
   Genes: sth:STH1670 or piv:NCTC13079_00754

2. Isopentenylpyrophosphate Isomerase, EC 5.3.3.2
   Isopentenyldiphosphate <-> DMAPP  (cytosol)
   Genes: sac:SACOL2341

3. (2E,6E)-farnesyl diphosphate synthetase, EC 2.5.1.1
   Isopentenyldiphosphate + DMAPP -> PPi + H+ + Geranyldiphosphate  (cytosol)
   Genes: sac:SACOL1566

4. (2E,6E)-farnesyl diphosphate synthase, EC 2.5.1.10
   Geranyldiphosphate + Isopentenyldiphosphate -> PPi + H+ + Farnesyldiphosphate  (cytosol)
   Genes: sac:SACOL1566

5. Heppp Synthase, EC 2.5.1.30
   4 Isopentenyldiphosphate + Farnesyldiphosphate -> all-trans-Heptaprenyl diphosphate + 4 PPi + 4 H+  (cytosol)
   Genes: sau:SA1302 or sje:AAV35_14170

6. Trans,Trans-Farnesyl-Diphosphate:Isopentenyl-Diphosphate Farnesyltranstransferase, EC 2.5.1.29
   Isopentenyldiphosphate + Farnesyldiphosphate -> PPi + H+ + Geranylgeranyl diphosphate  (cytosol)
   Genes: sac:SACOL1566

7. (E)-4-hydroxy-3-methylbut-2-en-1-yl diphosphate reductase, EC 1.17.1.2
   NADPH + H+ + 1-Hydroxy-2-methyl-2-butenyl 4-diphosphate -> H2O + NADP + Isopentenyldiphosphate  (cytosol)
   Genes: sth:STH1670 or piv:NCTC13079_00754

8. Di-Trans,Poly-Cis-Decaprenyl-Diphosphate:Isopentenyl-Diphosphate, EC 2.5.1.31
   7 Isopentenyldiphosphate + trans,trans,cis-Geranylgeranyl diphosphate -> 7 PPi + Bactoprenyl diphosphate + 7 H+  (cytosol)
   Genes: suk:SAA6008_01215

9. Atp:(R)-5-Phosphomevalonate Phosphotransferase, EC 2.7.4.2
   5-phosphomevalonate + ATP + H+ <-> 5-diphosphomevalonate + ADP  (cytosol)
   Genes: sau:SA0549

10. Atp:(R)-5-Diphosphomevalonate Carboxy-Lyase (Adding Atp; Isopentenyl-Diphosphate-Forming), EC 4.1.1.33
   5-diphosphomevalonate + ATP -> Isopentenyldiphosphate + ADP + Phosphate + CO2  (cytosol)
   Genes: sam:MW0546

11. Hydroxymethylglutaryl-Coa Reductase, EC 1.1.1.88
   Mevalonic acid + 2 NAD + CoA <-> 2 NADH + 2 H+ + HMG-CoA  (cytosol)
   Genes: sac:SACOL2560

12. Cdp-Me Kinase, EC 2.7.1.148
   4--cytidine5-diphospho-2-C-methyl-D-erythritol + ATP <-> 2-phospho-4--cytidine5-diphospho-2-C-methyl-D-erythritol + ADP + H+  (cytosol)
   Genes: sau:SA0453

Genes: suk:SAA6008_01215, sth:STH1670, piv:NCTC13079_00754, sau:SA0549, sac:SACOL2560, sau:SA0453, sau:SA1302, sje:AAV35_14170, sac:SACOL2341, sam:MW0546, sac:SACOL1566

Subsystem: Terpenoid backbone biosynthesis